AGORA2 Myroides odoratimimus CCUG 3837: ROS detoxification
Organism: Myroides odoratimimus CCUG 3837
3 reactions and 9 genes.
Reactions are grouped by the subsystem they have in other AGORA2 strains.

reaction | equation | compartment | EC | gene rule | PMID
Superoxide Dismutase | 2 H+ + 2 superoxide -> Hydrogen peroxide + O2 | cytoplasm | 1.15.1.1 | HMPREF9711_RS14595 or HMPREF9711_RS16350 | -
hydrogen peroxide reductase (thioredoxin) | Hydrogen peroxide + Reduced thioredoxin -> 2 H2O + Oxidized thioredoxin | cytoplasm | 1.11.1.7 | HMPREF9711_RS15145 or HMPREF9711_RS10940 or HMPREF9711_RS07050 or HMPREF9711_RS10025 or HMPREF9711_RS03905 | -
Hydrogen-Peroxide:Hydrogen-Peroxide Oxidoreductase Ec:1.11.1.6 | 2 Hydrogen peroxide -> 2 H2O + O2 | cytoplasm | 1.11.1.6 | HMPREF9711_RS06125 or HMPREF9711_RS13155 | -